A KEGG organism pathway
Organism: Ochrobactrum sp. BTU1 (Prokaryotes > Bacteria > Alphaproteobacteria > Ochrobactrum)
The steps and any description are KEGG's general ones. This genome's genes are matched to them by orthology.
Only part of this genome's gene assignments is listed here.

Reaction sequence 1
1. Pantothenate => D-4'-Phosphopantothenate. ATP + Pantothenate <=> ADP + D-4'-Phosphopantothenate (R03018, EC 2.7.1.33). Catalysed by type I pantothenate kinase: coaA (KMS41_10840).
2. D-4'-Phosphopantothenate => (R)-4'-Phosphopantothenoyl-L-cysteine. CTP + D-4'-Phosphopantothenate + L-Cysteine <=> CMP + Diphosphate + (R)-4'-Phosphopantothenoyl-L-cysteine (R04231, EC 6.3.2.5). Catalysed by phosphopantothenoylcysteine decarboxylase / phosphopantothenate---cysteine ligase: coaBC (KMS41_08705).
3. (R)-4'-Phosphopantothenoyl-L-cysteine => Pantetheine 4'-phosphate. (R)-4'-Phosphopantothenoyl-L-cysteine <=> Pantetheine 4'-phosphate + CO2 (R03269, EC 4.1.1.36). Catalysed by phosphopantothenoylcysteine decarboxylase / phosphopantothenate---cysteine ligase: coaBC.
4. Pantetheine 4'-phosphate <=> Dephospho-CoA. ATP + Pantetheine 4'-phosphate <=> Diphosphate + Dephospho-CoA (R03035, EC 2.7.7.3). Catalysed by pantetheine-phosphate adenylyltransferase: coaD (KMS41_05425).
5. Dephospho-CoA => CoA. ATP + Dephospho-CoA <=> ADP + CoA (R00130, EC 2.7.1.24). Catalysed by dephospho-CoA kinase: coaE (KMS41_10745).

Reaction sequence 2
1. Uracil <=> 5,6-Dihydrouracil. 5,6-Dihydrouracil + NAD+ <=> Uracil + NADH + H+ (R00977, EC 1.3.1.1). Catalysed by dihydropyrimidine dehydrogenase (NAD+) subunit PreA: preA (KMS41_01380).
2. 5,6-Dihydrouracil => 3-Ureidopropionate. 5,6-Dihydrouracil + H2O <=> 3-Ureidopropionate (R02269, EC 3.5.2.2). Catalysed by dihydropyrimidinase: hydA (KMS41_01290).
3. 3-Ureidopropionate => beta-Alanine. 3-Ureidopropionate + H2O <=> beta-Alanine + CO2 + Ammonia (R00905, EC 3.5.1.6). Catalysed by beta-ureidopropionase / N-carbamoyl-L-amino-acid hydrolase: KMS41_01295.
4. New starting compound: Thymine => (R)-5,6-Dihydrothymine. (R)-5,6-Dihydrothymine + NAD+ <=> Thymine + NADH + H+ (R11026, EC 1.3.1.1). Catalysed by dihydropyrimidine dehydrogenase (NAD+) subunit PreA: preA.
5. (R)-5,6-Dihydrothymine => (R)-3-Ureidoisobutyrate. (R)-5,6-Dihydrothymine + H2O <=> (R)-3-Ureidoisobutyrate (R03055, EC 3.5.2.2). Catalysed by dihydropyrimidinase: hydA.
6. (R)-3-Ureidoisobutyrate => (R)-3-Amino-2-methylpropanoate. (R)-3-Ureidoisobutyrate + H2O <=> (R)-3-Amino-2-methylpropanoate + CO2 + Ammonia (R04666, EC 3.5.1.6). Catalysed by beta-ureidopropionase / N-carbamoyl-L-amino-acid hydrolase: KMS41_01295.

Reaction sequence 3 (genes listed for only part of it)
1. L-Valine <=> 3-Methyl-2-oxobutanoic acid. L-Valine + 2-Oxoglutarate <=> 3-Methyl-2-oxobutanoic acid + L-Glutamate (R01214, EC 2.6.1.42). Catalysed by branched-chain amino acid aminotransferase: KMS41_07550, KMS41_15335.
2. 3-Methyl-2-oxobutanoic acid => 2-Dehydropantoate. 5,10-Methylenetetrahydrofolate + 3-Methyl-2-oxobutanoic acid + H2O <=> Tetrahydrofolate + 2-Dehydropantoate (R01226, EC 2.1.2.11). Catalysed by 3-methyl-2-oxobutanoate hydroxymethyltransferase: panB (KMS41_01630).
3. 2-Dehydropantoate <=> (R)-Pantoate. Reaction R02472.
4. New starting compound: L-Aspartate => beta-Alanine. Reaction R00489.
5. (R)-Pantoate + beta-Alanine => Pantothenate. ATP + (R)-Pantoate + beta-Alanine <=> AMP + Diphosphate + Pantothenate (R02473, EC 6.3.2.1). Catalysed by pantoate--beta-alanine ligase: panC (KMS41_01625).

Further reactions
  Pantetheine 4'-phosphate <=> Dephospho-CoA. Dephospho-CoA + H2O <=> Pantetheine 4'-phosphate + AMP (R03036, EC 3.6.1.9). Catalysed by nucleoside triphosphate diphosphatase: mazG (KMS41_05300).
  CoA + Apo-[acyl-carrier protein] => Acyl-carrier protein + Adenosine 3',5'-bisphosphate. CoA + Apo-[acyl-carrier protein] <=> Adenosine 3',5'-bisphosphate + Acyl-carrier protein (R01625, EC 2.7.8.7). Catalysed by holo-[acyl-carrier protein] synthase: acpS (KMS41_03140).
  Pyruvate => (S)-2-Acetolactate. (S)-2-Acetolactate + CO2 <=> 2 Pyruvate (R00226, EC 2.2.1.6). Catalysed by acetolactate synthase I/III small subunit: ilvN (KMS41_06870).
  (S)-2-Acetolactate => (R)-2,3-Dihydroxy-3-methylbutanoate. (R)-2,3-Dihydroxy-3-methylbutanoate + NADP+ <=> (S)-2-Acetolactate + NADPH + H+ (R04439, EC 1.1.1.86). Catalysed by ketol-acid reductoisomerase: ilvC (KMS41_06820).
  (R)-2,3-Dihydroxy-3-methylbutanoate => 3-Methyl-2-oxobutanoic acid. (R)-2,3-Dihydroxy-3-methylbutanoate <=> 3-Methyl-2-oxobutanoic acid + H2O (R04441, EC 4.2.1.9). Catalysed by dihydroxy-acid dehydratase: ilvD (KMS41_00500).
  Pantetheine => Pantetheine 4'-phosphate. ATP + Pantetheine <=> ADP + Pantetheine 4'-phosphate (R02971, EC 2.7.1.33). Catalysed by type I pantothenate kinase: coaA.
  N-((R)-Pantothenoyl)-L-cysteine => (R)-4'-Phosphopantothenoyl-L-cysteine. ATP + N-((R)-Pantothenoyl)-L-cysteine <=> ADP + (R)-4'-Phosphopantothenoyl-L-cysteine (R04391, EC 2.7.1.33). Catalysed by type I pantothenate kinase: coaA.

This pathway is Pantothenate and CoA biosynthesis - Ochrobactrum sp. BTU1.
KEGG pathway occ00770
Class: Metabolism > Metabolism of cofactors and vitamins

Modules complete in this genome
  Valine/isoleucine biosynthesis, pyruvate => valine / 2-oxobutanoate => isoleucine (M00019)
  Pyrimidine degradation, uracil => beta-alanine, thymine => 3-aminoisobutanoate (M00046)
  Coenzyme A biosynthesis, pantothenate => CoA (M00120)
